Pathway: Glycolysis / Gluconeogenesis - Sulfolobus acidocaldarius DSM 639
KEGG pathway sai00010
Organism: Sulfolobus acidocaldarius DSM 639 (Prokaryotes > Archaea > Thermoproteota > Sulfolobus)
The steps and any description are KEGG's general ones. This genome's genes are matched to them by orthology.
Class: Metabolism > Carbohydrate metabolism

Gluconeogenesis, oxaloacetate => fructose-6P (module M00003, complete in this genome):
Step 1: Oxaloacetate => Phosphoenolpyruvate. GTP + Oxaloacetate <=> GDP + Phosphoenolpyruvate + CO2 (R00431, EC 4.1.1.32). Catalysed by phosphoenolpyruvate carboxykinase (GTP): Saci_1100. Alternatively: ITP + Oxaloacetate <=> IDP + Phosphoenolpyruvate + CO2 (R00726, EC 4.1.1.32). Catalysed by phosphoenolpyruvate carboxykinase (GTP): Saci_1100.
Step 2: Phosphoenolpyruvate <=> 2-Phospho-D-glycerate. 2-Phospho-D-glycerate <=> Phosphoenolpyruvate + H2O (R00658, EC 4.2.1.11). Catalysed by enolase 1/2/3: eno (Saci_1377).
Step 3: 2-Phospho-D-glycerate <=> 3-Phospho-D-glycerate (R01518, EC 5.4.2.11, 5.4.2.12). Catalysed by 2,3-bisphosphoglycerate-dependent phosphoglycerate mutase: Saci_0043; 2,3-bisphosphoglycerate-independent phosphoglycerate mutase: Saci_0837.
Step 4: 3-Phospho-D-glycerate <=> 3-Phospho-D-glyceroyl phosphate. ATP + 3-Phospho-D-glycerate <=> ADP + 3-Phospho-D-glyceroyl phosphate (R01512, EC 2.7.2.3). Catalysed by phosphoglycerate kinase: pgk (Saci_1355).
Step 5: 3-Phospho-D-glyceroyl phosphate <=> D-Glyceraldehyde 3-phosphate. D-Glyceraldehyde 3-phosphate + Orthophosphate + NAD+ <=> 3-Phospho-D-glyceroyl phosphate + NADH + H+ (R01061, EC 1.2.1.59). Catalysed by glyceraldehyde-3-phosphate dehydrogenase (NAD(P)+) (phosphorylating): Saci_1356. Alternatively: D-Glyceraldehyde 3-phosphate + Orthophosphate + NADP+ <=> 3-Phospho-D-glyceroyl phosphate + NADPH + H+ (R01063, EC 1.2.1.59). Catalysed by glyceraldehyde-3-phosphate dehydrogenase (NAD(P)+) (phosphorylating): Saci_1356.
Step 6: D-Glyceraldehyde 3-phosphate <=> Glycerone phosphate (R01015, EC 5.3.1.1). Catalysed by triosephosphate isomerase (TIM): tpiA (Saci_0117).
Step 7: Glycerone phosphate + D-Glyceraldehyde 3-phosphate <=> D-Fructose 1,6-bisphosphate. D-Fructose 1,6-bisphosphate <=> Glycerone phosphate + D-Glyceraldehyde 3-phosphate (R01068, EC 4.1.2.13). Catalysed by fructose 1,6-bisphosphate aldolase/phosphatase: Saci_0671.
Step 8: D-Fructose 1,6-bisphosphate => D-Fructose 6-phosphate. D-Fructose 1,6-bisphosphate + H2O <=> D-Fructose 6-phosphate + Orthophosphate (R00762, EC 3.1.3.11). Catalysed by fructose 1,6-bisphosphate aldolase/phosphatase: Saci_0671.

Further reactions:
* Phosphoenolpyruvate => Pyruvate. ATP + Pyruvate <=> ADP + Phosphoenolpyruvate (R00200, EC 2.7.1.40). Catalysed by pyruvate kinase: Saci_1648.
* Pyruvate <=> Acetyl-CoA. 2 Reduced ferredoxin + Acetyl-CoA + CO2 + 2 H+ <=> 2 Oxidized ferredoxin + Pyruvate + CoA (R01196, EC 1.2.7.1, 1.2.7.11). Catalysed by pyruvate ferredoxin oxidoreductase alpha subunit: porA (Saci_2252); pyruvate ferredoxin oxidoreductase beta subunit: porB (Saci_2253); pyruvate ferredoxin oxidoreductase delta subunit: Saci_1088, porD (Saci_2251); pyruvate ferredoxin oxidoreductase gamma subunit: porC (Saci_2250); 2-oxoglutarate/2-oxoacid ferredoxin oxidoreductase subunit alpha: korA (Saci_0209), Saci_2306; 2-oxoglutarate/2-oxoacid ferredoxin oxidoreductase subunit beta: korB (Saci_0208), korB (Saci_2307).
* Enzyme N6-(dihydrolipoyl)lysine <=> Enzyme N6-(lipoyl)lysine. Enzyme N6-(dihydrolipoyl)lysine + NAD+ <=> Enzyme N6-(lipoyl)lysine + NADH + H+ (R07618, EC 1.8.1.4). Catalysed by dihydrolipoyl dehydrogenase: lpdV (Saci_0136), pdhD (Saci_0338).
* alpha-D-Glucose <=> beta-D-Glucose (R01602, EC 5.1.3.3). Catalysed by aldose 1-epimerase: Saci_2185.
* D-Glyceraldehyde 3-phosphate => 3-Phospho-D-glycerate. D-Glyceraldehyde 3-phosphate + NADP+ + H2O <=> 3-Phospho-D-glycerate + NADPH + H+ (R01058, EC 1.2.1.90). Catalysed by glyceraldehyde-3-phosphate dehydrogenase [NAD(P)+]: Saci_0227.
* D-Glyceraldehyde 3-phosphate => 3-Phospho-D-glycerate. D-Glyceraldehyde 3-phosphate + NAD+ + H2O <=> 3-Phospho-D-glycerate + NADH + H+ (R10860, EC 1.2.1.90). Catalysed by glyceraldehyde-3-phosphate dehydrogenase [NAD(P)+]: Saci_0227.
* Pyruvate <=> Phosphoenolpyruvate. ATP + Pyruvate + H2O <=> AMP + Phosphoenolpyruvate + Orthophosphate (R00199, EC 2.7.9.2). Catalysed by pyruvate, water dikinase: Saci_1417.
* Acetate => Acetyl-CoA. ATP + Acetate + CoA <=> AMP + Diphosphate + Acetyl-CoA (R00235, EC 6.2.1.1). Catalysed by acetyl-CoA synthetase: Saci_0025, Saci_0306, acs (Saci_2062), Saci_2235, acsA (Saci_2298).
* Acetaldehyde <=> Acetate. Acetaldehyde + NAD+ + H2O <=> Acetate + NADH + H+ (R00710, EC 1.2.1.3). Catalysed by aldehyde dehydrogenase (NAD+): Saci_1857.
* Ethanol <=> Acetaldehyde. Ethanol + NAD+ <=> Acetaldehyde + NADH + H+ (R00754, EC 1.1.1.1). Catalysed by alcohol dehydrogenase, propanol-preferring: Saci_2057, adh (Saci_2224).

Modules complete in this genome:
* Glycolysis, core module involving three-carbon compounds (M00002)
* Gluconeogenesis, oxaloacetate => fructose-6P (M00003)
* Pyruvate oxidation, pyruvate => acetyl-CoA (M00307)
